Cardiolipin Biosynthesis CL(18:2(9Z,12Z)/18:0/18:2(9Z,12Z)/20:5(5Z,8Z,11Z,14Z,17Z)) (SMP0217276)

Organism: Homo sapiens
Category: Metabolite Pathway / Metabolic

Summary:
Cardiolipin (CL) is an important component of the inner mitochondrial membrane where it constitutes about 20% of the total lipid composition. It is essential for the optimal function of numerous enzymes that are involved in mitochondrial energy metabolism (Wikipedia). Cardiolipin biosynthesis occurs mainly in the mitochondria, but there also exists an alternative synthesis route for CDP-diacylglycerol that takes place in the endoplasmic reticulum. This second route may supplement this pathway. All membrane-localized enzymes are coloured dark green in the image. First, dihydroxyacetone phosphate (or glycerone phosphate) from glycolysis is used by the cytosolic enzyme glycerol-3-phosphate dehydrogenase [NAD(+)] to synthesize sn-glycerol 3-phosphate. Second, the mitochondrial outer membrane enzyme glycerol-3-phosphate acyltransferase esterifies an acyl-group to the sn-1 position of sn-glycerol 3-phosphate to form 1-acyl-sn-glycerol 3-phosphate (lysophosphatidic acid or LPA). Third, the enzyme 1-acyl-sn-glycerol-3-phosphate acyltransferase converts LPA into phosphatidic acid (PA or 1,2-diacyl-sn-glycerol 3-phosphate) by esterifying an acyl-group to the sn-2 position of the glycerol backbone. PA is then transferred to the inner mitochondrial membrane to continue cardiolipin synthesis. Fourth, magnesium-dependent phosphatidate cytidylyltransferase catalyzes the conversion of PA into CDP-diacylglycerol. Fifth, CDP-diacylglycerol--glycerol-3-phosphate 3-phosphatidyltransferase synthesizes phosphatidylglycerophosphate (PGP). Sixth, phosphatidylglycerophosphatase and protein-tyrosine phosphatase dephosphorylates PGP to form phosphatidylglycerol (PG). Last, cardiolipin synthase catalyzes the synthesis of cardiolipin by transferring a phosphatidyl group from a second CDP-diacylglycerol to PG. It requires a divalent metal cation cofactor.

References:
PMID 16678169, PMID 21173190, PMID 22409430, PMID 16460752, PMID 24549054, PMID 7772607, PMID 14702039, PMID 17974005